One subsystem of EMBL GEMs Bacillus amyloliquefaciens DSM 7, a genome-scale metabolic model of Bacillus amyloliquefaciens DSM 7: 20 reactions and 22 genes.
The model file names no subsystems; reactions are grouped by the subsystem or pathway that their identifiers have in BiGG, VMH, KEGG or MetaCyc, so a group may be only a fragment of its pathway.

reaction | equation | compartment | EC | gene rule | PMID
Aspartate carbamoyltransferase | L-Aspartate + Carbamoyl phosphate → N-Carbamoyl-L-aspartate + H+ + Phosphate | cytosol | 2.1.3.2 | WP_013352193.1 | -
Dihydroorotase | (S)-Dihydroorotate + H2O ⇌ N-Carbamoyl-L-aspartate + H+ | cytosol | 3.5.2.3 | WP_013352194.1 | -
CTP synthase (glutamine) | ATP + L-Glutamine + H2O + UTP → ADP + CTP + L-Glutamate + 2 H+ + Phosphate | cytosol | 6.3.4.2 | WP_013353934.1 | -
Dihydoorotic acid dehydrogenase  irreversible | (S)-Dihydroorotate + O2 → Hydrogen peroxide + Orotate | cytosol | 1.3.99.11 | WP_013352197.1 and WP_013352198.1 | -
Orotate phosphoribosyltransferase | Orotidine 5'-phosphate + Diphosphate ⇌ Orotate + 5-Phospho-alpha-D-ribose 1-diphosphate | cytosol | 2.4.2.10 | WP_013352200.1 | -
Glutamine phosphoribosyldiphosphate amidotransferase | L-Glutamine + H2O + 5-Phospho-alpha-D-ribose 1-diphosphate → L-Glutamate + Diphosphate + 5-Phospho-beta-D-ribosylamine | cytosol | 2.4.2.14 | WP_013351281.1 | -
Phosphoribosylglycinamide synthase | ATP + Glycine + 5-Phospho-beta-D-ribosylamine ⇌ ADP + N1-(5-Phospho-D-ribosyl)glycinamide + H+ + Phosphate | cytosol | 6.3.4.13 | WP_013351285.1 | -
Phosphoribosylglycinamide formyltransferase | 10-Formyltetrahydrofolate + N1-(5-Phospho-D-ribosyl)glycinamide ⇌ N2-Formyl-N1-(5-phospho-D-ribosyl)glycinamide + H+ + 5,6,7,8-Tetrahydrofolate | cytosol | 2.1.2.2 | WP_013351283.1 | -
Phosphoribosylformylglycinamidine synthase | ATP + N2-Formyl-N1-(5-phospho-D-ribosyl)glycinamide + L-Glutamine + H2O → ADP + 2-(Formamido)-N1-(5-phospho-D-ribosyl)acetamidine + L-Glutamate + H+ + Phosphate | cytosol | 6.3.5.3 | J5X95_RS13240 | -
Phosphoribosylaminoimidazolecarboxamide formyltransferase | 10-Formyltetrahydrofolate + 5-Amino-1-(5-Phospho-D-ribosyl)imidazole-4-carboxamide ⇌ 5-Formamido-1-(5-phospho-D-ribosyl)imidazole-4-carboxamide + 5,6,7,8-Tetrahydrofolate | cytosol | 2.1.2.3 | WP_013351284.1 | -
GAR transformylase-T | ATP + Formate + N1-(5-Phospho-D-ribosyl)glycinamide → ADP + N2-Formyl-N1-(5-phospho-D-ribosyl)glycinamide + H+ + Phosphate | cytosol | 2.1.2.- | WP_013350884.1 | -
Orotidine-5'-phosphate decarboxylase | H+ + Orotidine 5'-phosphate → CO2 + UMP | cytosol | 4.1.1.23 | WP_013352199.1 | -
Phosphoribosylaminoimidazolesuccinocarboxamide synthase | 5-amino-1-(5-phospho-D-ribosyl)imidazole-4-carboxylate + L-Aspartate + ATP → (S)-2-[5-Amino-1-(5-phospho-D-ribosyl)imidazole-4-carboxamido]succinate + ADP + H+ + Phosphate | cytosol | 6.3.2.6 | WP_013351277.1 | -
Adenylosuccinate lyase | (S)-2-[5-Amino-1-(5-phospho-D-ribosyl)imidazole-4-carboxamido]succinate ⇌ 5-Amino-1-(5-Phospho-D-ribosyl)imidazole-4-carboxamide + Fumarate | cytosol | 4.3.2.2 | WP_013351276.1 | -
Adenylsuccinate lyase | N6-(1,2-Dicarboxyethyl)-AMP ⇌ AMP + Fumarate | cytosol | 4.3.2.2 | WP_013351276.1 | -
Adenylosuccinate synthase | L-Aspartate + GTP + IMP → N6-(1,2-Dicarboxyethyl)-AMP + GDP + 2 H+ + Phosphate | cytosol | 6.3.4.4 | WP_013354219.1 | -
Guanylate kinase  GMPdATP | DATP + GMP ⇌ DADP + GDP | cytosol | 2.7.4.8 | WP_013352212.1 | -
GMP reductase | GMP + 2 H+ + Nicotinamide adenine dinucleotide phosphate - reduced → IMP + Nicotinamide adenine dinucleotide phosphate + Ammonium | cytosol | 1.7.1.7 | WP_013353436.1 | -
IMP dehydrogenase | H2O + IMP + Nicotinamide adenine dinucleotide → H+ + Nicotinamide adenine dinucleotide - reduced + Xanthosine 5'-phosphate | cytosol | 1.1.1.205 | WP_003150717.1 or WP_013351639.1 or WP_013352149.1 | -
GMP synthase | ATP + L-Glutamine + H2O + Xanthosine 5'-phosphate → AMP + L-Glutamate + GMP + 2 H+ + Diphosphate | cytosol | 6.3.5.2 | WP_013351268.1 | -

Genes: WP_013351276.1, WP_013354219.1, WP_013351284.1, WP_013352193.1, WP_013353934.1, WP_013352197.1, WP_013352198.1, WP_013352194.1, WP_013351283.1, WP_013350884.1, WP_013352212.1, WP_013351281.1, WP_013353436.1, WP_013351268.1, WP_003150717.1, WP_013351639.1, WP_013352149.1, WP_013352199.1, WP_013352200.1, WP_013351285.1, WP_013351277.1, J5X95_RS13240

Subsystem: Purine and Pyrimidine Biosynthesis